Metabolic pathways - Bacteriovorax stolpii (part 2 of 6)
KEGG pathway bsto01100
Organism: Bacteriovorax stolpii (Prokaryotes > Bacteria > Bdellovibrionota > Bacteriovorax)
Genes are placed on KEGG's reference pathway by orthology. The organism may not use every step.

Adenine ribonucleotide degradation, AMP => Urate (module M00958, complete in this genome):
2) IMP <=> Inosine. IMP + H2O <=> Inosine + Orthophosphate (R01126, EC 3.1.3.5). Catalysed by 5'/3'-nucleotidase: C0V70_10550; 5'-nucleotidase / UDP-sugar diphosphatase: C0V70_09730.
3) From the substrate of step 1: AMP <=> Adenosine. AMP + H2O <=> Adenosine + Orthophosphate (R00183, EC 3.1.3.5). Catalysed by 5'/3'-nucleotidase: C0V70_10550; 5'-nucleotidase / UDP-sugar diphosphatase: C0V70_09730.
4) Adenosine <=> Inosine. Adenosine + H2O <=> Inosine + Ammonia (R01560, EC 3.5.4.4). Catalysed by purine-nucleoside/S-methyl-5'-thioadenosine phosphorylase / adenosine deaminase: C0V70_02760.
5) Inosine <=> Hypoxanthine. Inosine + Orthophosphate <=> Hypoxanthine + alpha-D-Ribose 1-phosphate (R01863, EC 2.4.2.1). Catalysed by purine-nucleoside phosphorylase: C0V70_03780; purine-nucleoside/S-methyl-5'-thioadenosine phosphorylase / adenosine deaminase: C0V70_02760.
6) Hypoxanthine <=> Xanthine. Hypoxanthine + NAD+ + H2O <=> Xanthine + NADH + H+ (R01768, EC 1.17.1.4). Catalysed by xanthine dehydrogenase small subunit: xdhA (C0V70_15490); xanthine dehydrogenase large subunit: xdhB (C0V70_15485).
7) Xanthine <=> Urate. Xanthine + NAD+ + H2O <=> Urate + NADH + H+ (R02103, EC 1.17.1.4). Catalysed by xanthine dehydrogenase small subunit: xdhA; xanthine dehydrogenase large subunit: xdhB.

Guanine ribonucleotide biosynthesis, IMP => GDP,GTP (module M00050, complete in this genome):
1) IMP <=> Xanthosine 5'-phosphate. IMP + NAD+ + H2O <=> Xanthosine 5'-phosphate + NADH + H+ (R01130, EC 1.1.1.205). Catalysed by IMP dehydrogenase: C0V70_06975, C0V70_11180.
2) Xanthosine 5'-phosphate <=> GMP. ATP + Xanthosine 5'-phosphate + Ammonia <=> AMP + Diphosphate + GMP (R01230, EC 6.3.5.2). Catalysed by GMP synthase (glutamine-hydrolysing): C0V70_04755, C0V70_06980. Alternatively: ATP + Xanthosine 5'-phosphate + L-Glutamine + H2O <=> AMP + Diphosphate + GMP + L-Glutamate (R01231, EC 6.3.5.2). Catalysed by GMP synthase (glutamine-hydrolysing): C0V70_04755, C0V70_06980.
3) GMP <=> GDP. ATP + GMP <=> ADP + GDP (R00332, EC 2.7.4.8). Catalysed by guanylate kinase: C0V70_15645.
4) GDP <=> GTP. ATP + GDP <=> ADP + GTP (R00330, EC 2.7.4.6). Catalysed by nucleoside-diphosphate kinase: C0V70_07945.

Pyrimidine ribonucleotide biosynthesis, UMP => UDP/UTP,CDP/CTP (module M00052, complete in this genome):
1) UMP <=> UDP. ATP + UMP <=> ADP + UDP (R00158, EC 2.7.4.22). Catalysed by uridylate kinase: C0V70_01250.
2) UDP <=> UTP. ATP + UDP <=> ADP + UTP (R00156, EC 2.7.4.6). Catalysed by nucleoside-diphosphate kinase: C0V70_07945.
3) UTP <=> CTP. ATP + UTP + Ammonia <=> ADP + Orthophosphate + CTP (R00571, EC 6.3.4.2). Catalysed by CTP synthase: pyrG (C0V70_06920). Alternatively: ATP + UTP + L-Glutamine + H2O <=> ADP + Orthophosphate + CTP + L-Glutamate (R00573, EC 6.3.4.2). Catalysed by CTP synthase: pyrG.
4) CTP <=> CDP. ATP + CDP <=> ADP + CTP (R00570, EC 2.7.4.6). Catalysed by nucleoside-diphosphate kinase: C0V70_07945.

ADP-LDmanHep biosynthesis, sedoheptulose-7P => ADP-LDmanHep (module M00064, complete in this genome):
1) Sedoheptulose 7-phosphate <=> D-glycero-beta-D-manno-Heptose 7-phosphate (R05645, EC 5.3.1.28). Catalysed by D-sedoheptulose 7-phosphate isomerase: gmhA (C0V70_01385).
2) D-glycero-beta-D-manno-Heptose 7-phosphate <=> D-glycero-beta-D-manno-Heptose 1,7-bisphosphate. ATP + D-glycero-beta-D-manno-Heptose 7-phosphate <=> ADP + D-glycero-beta-D-manno-Heptose 1,7-bisphosphate (R05646, EC 2.7.1.167). Catalysed by D-glycero-beta-D-manno-heptose-7-phosphate kinase: C0V70_10660.
3) D-glycero-beta-D-manno-Heptose 1,7-bisphosphate <=> D-glycero-beta-D-manno-Heptose 1-phosphate. D-glycero-beta-D-manno-Heptose 1,7-bisphosphate + H2O <=> D-glycero-beta-D-manno-Heptose 1-phosphate + Orthophosphate (R05647, EC 3.1.3.82). Catalysed by D-glycero-D-manno-heptose 1,7-bisphosphate phosphatase: C0V70_08895.
4) D-glycero-beta-D-manno-Heptose 1-phosphate <=> ADP-D-glycero-beta-D-manno-heptose. ATP + D-glycero-beta-D-manno-Heptose 1-phosphate <=> Diphosphate + ADP-D-glycero-beta-D-manno-heptose (R05644, EC 2.7.7.70). Catalysed by D-glycero-beta-D-manno-heptose 1-phosphate adenylyltransferase: rfaE2 (C0V70_00450).
5) ADP-D-glycero-beta-D-manno-heptose <=> ADP-L-glycero-beta-D-manno-heptose (R05176, EC 5.1.3.20). Catalysed by ADP-L-glycero-D-manno-heptose 6-epimerase: rfaD (C0V70_11720).

NAD biosynthesis, aspartate => quinolinate => NAD (module M00115, complete in this genome):
1) L-Aspartate <=> Iminoaspartate. L-Aspartate + Oxygen <=> Iminoaspartate + Hydrogen peroxide (R00481, EC 1.4.3.16). Catalysed by L-aspartate oxidase: nadB (C0V70_17145).
2) Iminoaspartate <=> Quinolinate. Quinolinate + 2 H2O + Orthophosphate <=> Iminoaspartate + Glycerone phosphate (R04292, EC 2.5.1.72). Catalysed by quinolinate synthase: C0V70_16495.
3) Quinolinate <=> Nicotinate D-ribonucleotide. Nicotinate D-ribonucleotide + Diphosphate + CO2 <=> Quinolinate + 5-Phospho-alpha-D-ribose 1-diphosphate (R03348, EC 2.4.2.19). Catalysed by nicotinate-nucleotide pyrophosphorylase (carboxylating): nadC (C0V70_17150).
4) Nicotinate D-ribonucleotide <=> Deamino-NAD+. ATP + Nicotinate D-ribonucleotide <=> Diphosphate + Deamino-NAD+ (R03005, EC 2.7.7.18). Catalysed by nicotinate-nucleotide adenylyltransferase: C0V70_12210.
5) Deamino-NAD+ <=> NAD+. ATP + Deamino-NAD+ + L-Glutamine + H2O <=> AMP + Diphosphate + NAD+ + L-Glutamate (R00257, EC 6.3.5.1). Catalysed by NAD+ synthase (glutamine-hydrolysing): nadE (C0V70_11565).

Pentose phosphate pathway, non-oxidative phase, fructose-6P => ribose-5P (module M00007, complete in this genome):
1) D-Fructose 6-phosphate + D-Glyceraldehyde 3-phosphate <=> D-Erythrose 4-phosphate + D-Xylulose 5-phosphate (R01067, EC 2.2.1.1). Catalysed by transketolase: C0V70_05665, C0V70_17780, C0V70_17785.
2) D-Erythrose 4-phosphate + D-Fructose 6-phosphate <=> Sedoheptulose 7-phosphate + D-Glyceraldehyde 3-phosphate. Sedoheptulose 7-phosphate + D-Glyceraldehyde 3-phosphate <=> D-Erythrose 4-phosphate + D-Fructose 6-phosphate (R08575, EC 2.2.1.2). Catalysed by transaldolase: fsa (C0V70_11145).
3) Sedoheptulose 7-phosphate + D-Glyceraldehyde 3-phosphate <=> D-Ribose 5-phosphate + D-Xylulose 5-phosphate (R01641, EC 2.2.1.1). Catalysed by transketolase: C0V70_05665, C0V70_17780, C0V70_17785.
4) D-Xylulose 5-phosphate <=> D-Ribulose 5-phosphate. D-Ribulose 5-phosphate <=> D-Xylulose 5-phosphate (R01529, EC 5.1.3.1). Catalysed by ribulose-phosphate 3-epimerase: rpe (C0V70_18745).
5) D-Ribulose 5-phosphate <=> D-Ribose 5-phosphate. D-Ribose 5-phosphate <=> D-Ribulose 5-phosphate (R01056, EC 5.3.1.6). Catalysed by ribose 5-phosphate isomerase B: rpiB (C0V70_16340).

Coenzyme A biosynthesis, pantothenate => CoA (module M00120, complete in this genome):
1) Pantothenate <=> D-4'-Phosphopantothenate. ATP + Pantothenate <=> ADP + D-4'-Phosphopantothenate (R03018, EC 2.7.1.33). Catalysed by type III pantothenate kinase: C0V70_02990.
2) D-4'-Phosphopantothenate <=> (R)-4'-Phosphopantothenoyl-L-cysteine. CTP + D-4'-Phosphopantothenate + L-Cysteine <=> CMP + Diphosphate + (R)-4'-Phosphopantothenoyl-L-cysteine (R04231, EC 6.3.2.5). Catalysed by phosphopantothenoylcysteine decarboxylase / phosphopantothenate---cysteine ligase: coaBC (C0V70_14975).
3) (R)-4'-Phosphopantothenoyl-L-cysteine <=> Pantetheine 4'-phosphate. (R)-4'-Phosphopantothenoyl-L-cysteine <=> Pantetheine 4'-phosphate + CO2 (R03269, EC 4.1.1.36). Catalysed by phosphopantothenoylcysteine decarboxylase / phosphopantothenate---cysteine ligase: coaBC.
4) Pantetheine 4'-phosphate <=> Dephospho-CoA. ATP + Pantetheine 4'-phosphate <=> Diphosphate + Dephospho-CoA (R03035, EC 2.7.7.3). Catalysed by pantetheine-phosphate adenylyltransferase: coaD (C0V70_02955).
5) Dephospho-CoA <=> CoA. ATP + Dephospho-CoA <=> ADP + CoA (R00130, EC 2.7.1.24). Catalysed by dephospho-CoA kinase: coaE (C0V70_15185).

Methionine degradation (module M00035, complete in this genome):
1) L-Methionine <=> S-Adenosyl-L-methionine. Orthophosphate + Diphosphate + S-Adenosyl-L-methionine <=> ATP + L-Methionine + H2O (R00177, EC 2.5.1.6). Catalysed by S-adenosylmethionine synthetase: C0V70_02360.
2) S-Adenosyl-L-methionine <=> S-Adenosyl-L-homocysteine. S-Adenosyl-L-methionine + DNA cytosine <=> S-Adenosyl-L-homocysteine + 5-Methylcytosine in DNA (R04858, EC 2.1.1.37). Catalysed by DNA (cytosine-5)-methyltransferase 1: C0V70_08945.
3) S-Adenosyl-L-homocysteine <=> L-Homocysteine. S-Adenosyl-L-homocysteine + H2O <=> Adenosine + L-Homocysteine (R00192, EC 3.13.2.1). Catalysed by adenosylhomocysteinase: C0V70_16345.
4) L-Serine + L-Homocysteine <=> L-Cystathionine. L-Serine + L-Homocysteine <=> L-Cystathionine + H2O (R01290, EC 4.2.1.22). Catalysed by cystathionine beta-synthase: C0V70_16240.

Adenine ribonucleotide biosynthesis, IMP => ADP,ATP (module M00049, complete in this genome):
1) IMP <=> N6-(1,2-Dicarboxyethyl)-AMP. GTP + IMP + L-Aspartate <=> GDP + Orthophosphate + N6-(1,2-Dicarboxyethyl)-AMP (R01135, EC 6.3.4.4). Catalysed by adenylosuccinate synthase: C0V70_15450.
2) N6-(1,2-Dicarboxyethyl)-AMP <=> AMP. N6-(1,2-Dicarboxyethyl)-AMP <=> Fumarate + AMP (R01083, EC 4.3.2.2). Catalysed by adenylosuccinate lyase: C0V70_06895.
3) AMP <=> ADP. ATP + AMP <=> 2 ADP (R00127, EC 2.7.4.3). Catalysed by adenylate kinase: C0V70_18020.
4) ADP <=> ATP. ATP + NDP <=> ADP + Nucleoside triphosphate (R00331, EC 2.7.4.6). Catalysed by nucleoside-diphosphate kinase: C0V70_07945.

Polyamine biosynthesis, arginine => agmatine => putrescine => spermidine (module M00133, complete in this genome):
1) L-Arginine <=> Agmatine. L-Arginine <=> Agmatine + CO2 (R00566, EC 4.1.1.19). Catalysed by arginine decarboxylase: C0V70_11080.
2) Agmatine <=> Putrescine. Agmatine + H2O <=> Putrescine + Urea (R01157, EC 3.5.3.11). Catalysed by agmatinase: C0V70_11760, C0V70_14045.
3) New starting compound: S-Adenosyl-L-methionine <=> S-Adenosylmethioninamine. S-Adenosyl-L-methionine + H+ <=> S-Adenosylmethioninamine + CO2 (R00178, EC 4.1.1.50). Catalysed by S-adenosylmethionine decarboxylase: C0V70_13115.
4) S-Adenosylmethioninamine + Putrescine <=> Spermidine. S-Adenosylmethioninamine + Putrescine <=> 5'-Methylthioadenosine + Spermidine (R01920, EC 2.5.1.16). Catalysed by spermidine synthase: C0V70_00910, C0V70_02010, C0V70_13110.

CMP-KDO biosynthesis, ribulose-5P => CMP-KDO (module M00063, complete in this genome):
1) D-Ribulose 5-phosphate <=> D-Arabinose 5-phosphate. D-Arabinose 5-phosphate <=> D-Ribulose 5-phosphate (R01530, EC 5.3.1.13). Catalysed by arabinose-5-phosphate isomerase: C0V70_03035.
2) D-Arabinose 5-phosphate <=> 3-Deoxy-D-manno-octulosonate 8-phosphate. 3-Deoxy-D-manno-octulosonate 8-phosphate + Orthophosphate <=> Phosphoenolpyruvate + D-Arabinose 5-phosphate + H2O (R03254, EC 2.5.1.55). Catalysed by 2-dehydro-3-deoxyphosphooctonate aldolase (KDO 8-P synthase): C0V70_06925.
3) 3-Deoxy-D-manno-octulosonate 8-phosphate <=> 3-Deoxy-D-manno-octulosonate. 3-Deoxy-D-manno-octulosonate 8-phosphate + H2O <=> 3-Deoxy-D-manno-octulosonate + Orthophosphate (R03350, EC 3.1.3.45). Catalysed by 3-deoxy-D-manno-octulosonate 8-phosphate phosphatase (KDO 8-P phosphatase): C0V70_06930.
4) 3-Deoxy-D-manno-octulosonate <=> CMP-3-deoxy-D-manno-octulosonate. CTP + 3-Deoxy-D-manno-octulosonate <=> Diphosphate + CMP-3-deoxy-D-manno-octulosonate (R03351, EC 2.7.7.38). Catalysed by 3-deoxy-manno-octulosonate cytidylyltransferase (CMP-KDO synthetase): kdsB (C0V70_06915).

Histidine degradation, histidine => N-formiminoglutamate => glutamate (module M00045, complete in this genome):
1) L-Histidine <=> Urocanate. L-Histidine <=> Urocanate + Ammonia (R01168, EC 4.3.1.3). Catalysed by histidine ammonia-lyase: hutH (C0V70_18760).
2) Urocanate <=> 4-Imidazolone-5-propanoate. 4-Imidazolone-5-propanoate <=> Urocanate + H2O (R02914, EC 4.2.1.49). Catalysed by urocanate hydratase: hutU (C0V70_18765).
3) 4-Imidazolone-5-propanoate <=> N-Formimino-L-glutamate. 4-Imidazolone-5-propanoate + H2O <=> N-Formimino-L-glutamate (R02288, EC 3.5.2.7). Catalysed by imidazolonepropionase: C0V70_18780.
4) N-Formimino-L-glutamate <=> N-Formyl-L-glutamate. Reaction R02286. No gene is listed for this step.
5) N-Formyl-L-glutamate <=> L-Glutamate. Reaction R00525. No gene is listed for this step.
- Alternative to steps 4-5: N-Formimino-L-glutamate <=> L-Glutamate. N-Formimino-L-glutamate + H2O <=> L-Glutamate + Formamide (R02285, EC 3.5.3.8). Catalysed by formiminoglutamase: C0V70_07920.

Glycine cleavage system (module M00621, complete in this genome):
1) Glycine + Lipoylprotein <=> [Protein]-S8-aminomethyldihydrolipoyllysine + CO2 (R03425, EC 1.4.4.2). Catalysed by glycine cleavage system P protein (glycine dehydrogenase): C0V70_09725.
2) [Protein]-S8-aminomethyldihydrolipoyllysine + Tetrahydrofolate <=> Dihydrolipoylprotein + 5,10-Methylenetetrahydrofolate + Ammonia (R04125, EC 2.1.2.10). Catalysed by glycine cleavage system T protein (aminomethyltransferase): gcvT (C0V70_18280).
3) Dihydrolipoylprotein <=> Lipoylprotein. Dihydrolipoylprotein + NAD+ <=> Lipoylprotein + NADH + H+ (R03815, EC 1.8.1.4). Catalysed by dihydrolipoyl dehydrogenase: lpdA (C0V70_12120), lpdA (C0V70_13405).
4) From the substrate of step 2: Glycine + Tetrahydrofolate <=> Ammonia + 5,10-Methylenetetrahydrofolate. Glycine + Tetrahydrofolate + NAD+ <=> 5,10-Methylenetetrahydrofolate + Ammonia + CO2 + NADH + H+ (R01221, EC 1.4.1.27). Catalysed by glycine cleavage system P protein (glycine dehydrogenase): C0V70_09725; dihydrolipoyl dehydrogenase: lpdA; glycine cleavage system T protein (aminomethyltransferase): gcvT; glycine cleavage system H protein: gcvH (C0V70_18285).

Lipoic acid biosynthesis, plants and bacteria, octanoyl-ACP => dihydrolipoyl-E2/H (module M00881, complete in this genome):
1) Octanoyl-[acp] <=> [Lipoyl-carrier protein E2]-N6-octanoyl-L-lysine. Octanoyl-[acp] + Lipoyl-carrier protein E2 <=> [Lipoyl-carrier protein E2]-N6-octanoyl-L-lysine + Acyl-carrier protein (R12427, EC 2.3.1.181). Catalysed by lipoyl(octanoyl) transferase: C0V70_07380.
2) [Lipoyl-carrier protein E2]-N6-octanoyl-L-lysine <=> Enzyme N6-(dihydrolipoyl)lysine. [Lipoyl-carrier protein E2]-N6-octanoyl-L-lysine + [Fe-S] cluster scaffold protein carrying a [4Fe-4S]2+ cluster + 2 S-Adenosyl-L-methionine + 2 Reduced [2Fe-2S] ferredoxin + 8 H+ <=> Enzyme N6-(dihydrolipoyl)lysine + [Fe-S] cluster scaffold protein + 2 Hydrogen sulfide + 4 Fe2+ + 2 L-Methionine + 2 5'-Deoxyadenosine + 2 Oxidized [2Fe-2S] ferredoxin (R12423, EC 2.8.1.8). Catalysed by lipoyl synthase: lipA (C0V70_07385).
3) From the substrate of step 1: Octanoyl-[acp] <=> [Glycine cleavage system H]-N6-octanoyl-L-lysine. Octanoyl-[acp] + Glycine cleavage system H <=> [Glycine cleavage system H]-N6-octanoyl-L-lysine + Acyl-carrier protein (R12428, EC 2.3.1.181). Catalysed by lipoyl(octanoyl) transferase: C0V70_07380.
4) [Glycine cleavage system H]-N6-octanoyl-L-lysine <=> Dihydrolipoylprotein. [Glycine cleavage system H]-N6-octanoyl-L-lysine + [Fe-S] cluster scaffold protein carrying a [4Fe-4S]2+ cluster + 2 S-Adenosyl-L-methionine + 2 Reduced [2Fe-2S] ferredoxin + 8 H+ <=> Dihydrolipoylprotein + [Fe-S] cluster scaffold protein + 2 Hydrogen sulfide + 4 Fe2+ + 2 L-Methionine + 2 5'-Deoxyadenosine + 2 Oxidized [2Fe-2S] ferredoxin (R12424, EC 2.8.1.8). Catalysed by lipoyl synthase: lipA.

Guanine ribonucleotide degradation, GMP => Urate (module M00959, complete in this genome):
1) GMP <=> Guanosine. GMP + H2O <=> Guanosine + Orthophosphate (R01227, EC 3.1.3.5). Catalysed by 5'/3'-nucleotidase: C0V70_10550; 5'-nucleotidase / UDP-sugar diphosphatase: C0V70_09730.
2) Guanosine <=> Guanine. Guanosine + Orthophosphate <=> Guanine + alpha-D-Ribose 1-phosphate (R02147, EC 2.4.2.1). Catalysed by purine-nucleoside phosphorylase: C0V70_03780; purine-nucleoside/S-methyl-5'-thioadenosine phosphorylase / adenosine deaminase: C0V70_02760.
3) Guanine <=> Xanthine. Guanine + H2O <=> Xanthine + Ammonia (R01676, EC 3.5.4.3). Catalysed by guanine deaminase: guaD (C0V70_05080).
4) Xanthine <=> Urate. Reaction R02103 (xdhA, xdhB), as in step 7 of module M00958.

Aerobactin biosynthesis, lysine => aerobactin (module M00918, complete in this genome):
1) L-Lysine <=> N6-Hydroxy-L-lysine. L-Lysine + Oxygen + NADPH + H+ <=> N6-Hydroxy-L-lysine + NADP+ + H2O (R00448, EC 1.14.13.59). Catalysed by lysine N6-hydroxylase: C0V70_12470.
2) N6-Hydroxy-L-lysine <=> N6-Acetyl-N6-hydroxy-L-lysine. Acetyl-CoA + N6-Hydroxy-L-lysine <=> CoA + N6-Acetyl-N6-hydroxy-L-lysine (R03168, EC 2.3.1.102). Catalysed by acetyl CoA:N6-hydroxylysine acetyl transferase: C0V70_12480.
3) N6-Acetyl-N6-hydroxy-L-lysine + Citrate <=> N2-Citryl-N6-acetyl-N6-hydroxy-L-lysine. Citrate + N6-Acetyl-N6-hydroxy-L-lysine + ATP <=> N2-Citryl-N6-acetyl-N6-hydroxy-L-lysine + AMP + Diphosphate (R10090, EC 6.3.2.38). Catalysed by N2-citryl-N6-acetyl-N6-hydroxylysine synthase: C0V70_12485.
4) N2-Citryl-N6-acetyl-N6-hydroxy-L-lysine <=> Aerobactin. N2-Citryl-N6-acetyl-N6-hydroxy-L-lysine + N6-Acetyl-N6-hydroxy-L-lysine + ATP <=> Aerobactin + AMP + Diphosphate (R10091, EC 6.3.2.39). Catalysed by aerobactin synthase: C0V70_12475.

C10-C20 isoprenoid biosynthesis, bacteria (module M00364, complete in this genome):
1) Dimethylallyl diphosphate + Isopentenyl diphosphate <=> Geranyl diphosphate. Dimethylallyl diphosphate + Isopentenyl diphosphate <=> Diphosphate + Geranyl diphosphate (R01658, EC 2.5.1.1). Catalysed by geranylgeranyl diphosphate synthase, type II: C0V70_07520.
2) Geranyl diphosphate + Isopentenyl diphosphate <=> trans,trans-Farnesyl diphosphate. Geranyl diphosphate + Isopentenyl diphosphate <=> Diphosphate + trans,trans-Farnesyl diphosphate (R02003, EC 2.5.1.10). Catalysed by geranylgeranyl diphosphate synthase, type II: C0V70_07520.
3) trans,trans-Farnesyl diphosphate + Isopentenyl diphosphate <=> Geranylgeranyl diphosphate. trans,trans-Farnesyl diphosphate + Isopentenyl diphosphate <=> Diphosphate + Geranylgeranyl diphosphate (R02061, EC 2.5.1.29). Catalysed by geranylgeranyl diphosphate synthase, type II: C0V70_07520.

Phosphatidylethanolamine (PE) biosynthesis, PA => PS => PE (module M00093, complete in this genome):
1) Phosphatidate <=> CDP-diacylglycerol. CTP + Phosphatidate <=> Diphosphate + CDP-diacylglycerol (R01799, EC 2.7.7.41). Catalysed by phosphatidate cytidylyltransferase: C0V70_01265, C0V70_14175.
2) CDP-diacylglycerol <=> Phosphatidylserine. CDP-diacylglycerol + L-Serine <=> CMP + Phosphatidylserine (R01800, EC 2.7.8.8). Catalysed by CDP-diacylglycerol---serine O-phosphatidyltransferase: pssA (C0V70_01285).
3) Phosphatidylserine <=> Phosphatidylethanolamine. Phosphatidylserine <=> Phosphatidylethanolamine + CO2 (R02055, EC 4.1.1.65). Catalysed by phosphatidylserine decarboxylase: C0V70_01280, C0V70_01510.

Glutathione biosynthesis, glutamate => glutathione (module M00118, complete in this genome):
1) L-Glutamate <=> gamma-L-Glutamyl-L-cysteine. ATP + L-Glutamate + L-Cysteine <=> ADP + Orthophosphate + gamma-L-Glutamyl-L-cysteine (R00894, EC 6.3.2.2). Catalysed by glutamate---cysteine ligase: gshA (C0V70_16235).
2) gamma-L-Glutamyl-L-cysteine <=> Glutathione. ATP + gamma-L-Glutamyl-L-cysteine + Glycine <=> ADP + Orthophosphate + Glutathione (R00497, EC 6.3.2.3). Catalysed by glutathione synthase: C0V70_03600.

CAM (Crassulacean acid metabolism), light (module M00169, complete in this genome):
1) (S)-Malate <=> Pyruvate + CO2. (S)-Malate + NADP+ <=> Pyruvate + CO2 + NADPH + H+ (R00216, EC 1.1.1.40). Catalysed by malate dehydrogenase (oxaloacetate-decarboxylating)(NADP+): C0V70_15625.
2) Pyruvate <=> Phosphoenolpyruvate. ATP + Pyruvate + Orthophosphate <=> AMP + Phosphoenolpyruvate + Diphosphate (R00206, EC 2.7.9.1). Catalysed by pyruvate, orthophosphate dikinase: C0V70_02305.

Proline degradation, proline => glutamate (module M00970, complete in this genome):
1) L-Proline <=> (S)-1-Pyrroline-5-carboxylate. L-Proline + Quinone <=> (S)-1-Pyrroline-5-carboxylate + Hydroquinone (R01253, EC 1.5.5.2). Catalysed by RHH-type transcriptional regulator, proline utilization regulon repressor / proline dehydrogenase / delta 1-pyrroline-5-carboxylate dehydrogenase: C0V70_10745.
2) (S)-1-Pyrroline-5-carboxylate <=> L-Glutamate 5-semialdehyde. L-Glutamate 5-semialdehyde <=> (S)-1-Pyrroline-5-carboxylate + H2O (R03314). Non-enzymatic.
3) L-Glutamate 5-semialdehyde <=> L-Glutamate. L-Glutamate 5-semialdehyde + NADP+ + H2O <=> L-Glutamate + NADPH + H+ (R13148, EC 1.2.1.88). Catalysed by RHH-type transcriptional regulator, proline utilization regulon repressor / proline dehydrogenase / delta 1-pyrroline-5-carboxylate dehydrogenase: C0V70_10745.

Tetrahydrofolate biosynthesis, GTP => THF (module M00126, partly present):
1) GTP <=> Formamidopyrimidine nucleoside triphosphate. Reaction R00428 (C0V70_13135), as in step 1 of module M00988.
2) Formamidopyrimidine nucleoside triphosphate <=> 2,5-Diaminopyrimidine nucleoside triphosphate. Reaction R05046 (C0V70_13135), as in step 2 of module M00988.
3) 2,5-Diaminopyrimidine nucleoside triphosphate <=> 2,5-Diamino-6-(5'-triphosphoryl-3',4'-trihydroxy-2'-oxopentyl)-amino-4-oxopyrimidine. Reaction R05048 (C0V70_13135), as in step 3 of module M00988.
4) 2,5-Diamino-6-(5'-triphosphoryl-3',4'-trihydroxy-2'-oxopentyl)-amino-4-oxopyrimidine <=> 7,8-Dihydroneopterin 3'-triphosphate. Reaction R04639 (C0V70_13135), as in step 4 of module M00988.
5) 7,8-Dihydroneopterin 3'-triphosphate <=> Dihydroneopterin phosphate. 7,8-Dihydroneopterin 3'-triphosphate + H2O <=> Dihydroneopterin phosphate + Diphosphate (R04638, EC 3.6.1.67). Catalysed by dihydroneopterin triphosphate diphosphatase: C0V70_01865.
6) Dihydroneopterin phosphate <=> 7,8-Dihydroneopterin. Reaction R04621. No gene is listed for this step.
7) 7,8-Dihydroneopterin <=> 6-(Hydroxymethyl)-7,8-dihydropterin. Reaction R03504. No gene is listed for this step.
8) 6-(Hydroxymethyl)-7,8-dihydropterin <=> 6-Hydroxymethyl-7,8-dihydropterin diphosphate. ATP + 6-(Hydroxymethyl)-7,8-dihydropterin <=> AMP + 6-Hydroxymethyl-7,8-dihydropterin diphosphate (R03503, EC 2.7.6.3). Catalysed by 2-amino-4-hydroxy-6-hydroxymethyldihydropteridine diphosphokinase: folK (C0V70_18570).
9) From the product of step 7: 6-(Hydroxymethyl)-7,8-dihydropterin <=> Dihydropteroate. 6-(Hydroxymethyl)-7,8-dihydropterin + 4-Aminobenzoate <=> Dihydropteroate + H2O (R03066, EC 2.5.1.15). Catalysed by dihydropteroate synthase: C0V70_09585.
10) From the product of step 8: 6-Hydroxymethyl-7,8-dihydropterin diphosphate <=> Dihydropteroate. 6-Hydroxymethyl-7,8-dihydropterin diphosphate + 4-Aminobenzoate <=> Diphosphate + Dihydropteroate (R03067, EC 2.5.1.15). Catalysed by dihydropteroate synthase: C0V70_09585.
11) Dihydropteroate <=> Dihydrofolate. ATP + Dihydropteroate + L-Glutamate <=> ADP + Orthophosphate + Dihydrofolate (R02237, EC 6.3.2.12, 6.3.2.17). Catalysed by dihydrofolate synthase / folylpolyglutamate synthase: C0V70_10570.
12) Dihydrofolate <=> Tetrahydrofolate. Tetrahydrofolate + NAD+ <=> Dihydrofolate + NADH + H+ (R00936, EC 1.5.1.3). Catalysed by dihydrofolate reductase: C0V70_09240. Alternatively: Tetrahydrofolate + NADP+ <=> Dihydrofolate + NADPH + H+ (R00939, EC 1.5.1.3). Catalysed by dihydrofolate reductase: C0V70_09240.

Citrate cycle (TCA cycle, Krebs cycle) (module M00009, partly present):
1) Acetyl-CoA + Oxaloacetate <=> Citrate. Reaction R00351 (gltA), as in step 1 of module M00010.
2) Citrate <=> Isocitrate. Reaction R01325 (acnA), as in step 2 of module M00010. Then: Reaction R01900 (acnA), as in step 2 of module M00010. Alternatively: Reaction R01324 (acnA), as in step 2 of module M00010.
3) Isocitrate <=> 2-Oxoglutarate. Reaction R01899 (C0V70_03330), as in step 3 of module M00010. Then: Reaction R00268 (C0V70_03330), as in step 3 of module M00010. Alternatively: Reaction R00267 (C0V70_03330), as in step 3 of module M00010.
4) 2-Oxoglutarate + Enzyme N6-(lipoyl)lysine => [Dihydrolipoyllysine-residue succinyltransferase] S-succinyldihydrolipoyllysine. 2-Oxoglutarate + Thiamin diphosphate <=> 3-Carboxy-1-hydroxypropyl-ThPP + CO2 (R00621, EC 1.2.4.2). Catalysed by 2-oxoglutarate dehydrogenase E1 component: C0V70_12135. Then: 3-Carboxy-1-hydroxypropyl-ThPP + Enzyme N6-(lipoyl)lysine <=> [Dihydrolipoyllysine-residue succinyltransferase] S-succinyldihydrolipoyllysine + Thiamin diphosphate (R03316, EC 1.2.4.2). Catalysed by 2-oxoglutarate dehydrogenase E1 component: C0V70_12135. Alternatively: 2-Oxoglutarate + Enzyme N6-(lipoyl)lysine <=> [Dihydrolipoyllysine-residue succinyltransferase] S-succinyldihydrolipoyllysine + CO2 (R01700, EC 1.2.4.2). Catalysed by 2-oxoglutarate dehydrogenase E1 component: C0V70_12135.
5) [Dihydrolipoyllysine-residue succinyltransferase] S-succinyldihydrolipoyllysine => Succinyl-CoA + Enzyme N6-(dihydrolipoyl)lysine. Succinyl-CoA + Enzyme N6-(dihydrolipoyl)lysine <=> CoA + [Dihydrolipoyllysine-residue succinyltransferase] S-succinyldihydrolipoyllysine (R02570, EC 2.3.1.61). Catalysed by 2-oxoglutarate dehydrogenase E2 component (dihydrolipoamide succinyltransferase): C0V70_12130.
6) Enzyme N6-(dihydrolipoyl)lysine <=> Enzyme N6-(lipoyl)lysine. Enzyme N6-(dihydrolipoyl)lysine + NAD+ <=> Enzyme N6-(lipoyl)lysine + NADH + H+ (R07618, EC 1.8.1.4). Catalysed by dihydrolipoyl dehydrogenase: lpdA.
7) Succinyl-CoA <=> Succinate. ATP + Succinate + CoA <=> ADP + Orthophosphate + Succinyl-CoA (R00405, EC 6.2.1.5). Catalysed by succinyl-CoA synthetase alpha subunit: C0V70_07940; succinyl-CoA synthetase beta subunit: C0V70_07935.
8) Succinate <=> Fumarate. Quinone + Succinate <=> Hydroquinone + Fumarate (R02164, EC 1.3.5.1). Catalysed by succinate dehydrogenase flavoprotein subunit: sdhA (C0V70_02825), sdhA (C0V70_07850); succinate dehydrogenase iron-sulfur subunit: C0V70_02830, C0V70_07845; succinate dehydrogenase cytochrome b subunit: C0V70_02820, C0V70_07855.
9) Fumarate <=> (S)-Malate. Reaction R01082. No gene is listed for this step.
10) (S)-Malate <=> Oxaloacetate. (S)-Malate + NAD+ <=> Oxaloacetate + NADH + H+ (R00342, EC 1.1.1.37). Catalysed by malate dehydrogenase: C0V70_08480.

Reductive pentose phosphate cycle (Calvin cycle) (module M00165, partly present):
1) CO2 + D-Ribulose 1,5-bisphosphate <=> 3-Phospho-D-glycerate. Reaction R00024. No gene is listed for this step.
2) 3-Phospho-D-glycerate <=> 3-Phospho-D-glyceroyl phosphate. Reaction R01512 (pgk), as in step 3 of module M00002.
3) 3-Phospho-D-glyceroyl phosphate <=> D-Glyceraldehyde 3-phosphate. Reaction R01061 (gap), as in step 2 of module M00002.
4) D-Glyceraldehyde 3-phosphate <=> Glycerone phosphate. Reaction R01015 (C0V70_02665), as in step 1 of module M00002.
5) D-Glyceraldehyde 3-phosphate + Glycerone phosphate <=> D-Fructose 1,6-bisphosphate. D-Fructose 1,6-bisphosphate <=> Glycerone phosphate + D-Glyceraldehyde 3-phosphate (R01068, EC 4.1.2.13). Catalysed by fructose-bisphosphate aldolase, class II: C0V70_07365.
6) D-Fructose 1,6-bisphosphate <=> D-Fructose 6-phosphate. Reaction R00762. No gene is listed for this step.
7) D-Fructose 6-phosphate + D-Glyceraldehyde 3-phosphate <=> D-Erythrose 4-phosphate + D-Xylulose 5-phosphate. Reaction R01067 (C0V70_05665, C0V70_17780, C0V70_17785), as in step 1 of module M00007.
8) D-Erythrose 4-phosphate + Glycerone phosphate <=> Sedoheptulose 1,7-bisphosphate. Sedoheptulose 1,7-bisphosphate <=> Glycerone phosphate + D-Erythrose 4-phosphate (R01829, EC 4.1.2.13). Catalysed by fructose-bisphosphate aldolase, class II: C0V70_07365.
9) From the product of step 7: D-Erythrose 4-phosphate + D-Fructose 6-phosphate <=> Sedoheptulose 7-phosphate + D-Glyceraldehyde 3-phosphate. Reaction R08575 (fsa), as in step 2 of module M00007.
10) From the product of step 8: Sedoheptulose 1,7-bisphosphate <=> Sedoheptulose 7-phosphate. Reaction R01845. No gene is listed for this step.
11) Sedoheptulose 7-phosphate + D-Glyceraldehyde 3-phosphate <=> D-Ribose 5-phosphate + D-Xylulose 5-phosphate. Reaction R01641 (C0V70_05665, C0V70_17780, C0V70_17785), as in step 3 of module M00007.
12) D-Ribose 5-phosphate <=> D-Ribulose 5-phosphate. Reaction R01056 (rpiB), as in step 5 of module M00007.
13) From the product of step 11: D-Xylulose 5-phosphate <=> D-Ribulose 5-phosphate. Reaction R01529 (rpe), as in step 4 of module M00007.
14) D-Ribulose 5-phosphate <=> D-Ribulose 1,5-bisphosphate. Reaction R01523. No gene is listed for this step.

Glycolysis (Embden-Meyerhof pathway), glucose => pyruvate (module M00001, partly present):
1) alpha-D-Glucose <=> alpha-D-Glucose 6-phosphate. Reaction R01786 or R02189 or R09085. No gene is listed for this step.
2) alpha-D-Glucose 6-phosphate <=> D-Fructose 6-phosphate (R13199, EC 5.3.1.9). Catalysed by glucose-6-phosphate isomerase: C0V70_14580.
3) D-Fructose 6-phosphate <=> D-Fructose 1,6-bisphosphate. ATP + D-Fructose 6-phosphate <=> ADP + D-Fructose 1,6-bisphosphate (R00756, EC 2.7.1.11). Catalysed by 6-phosphofructokinase 1: pfkA (C0V70_16410).
4) D-Fructose 1,6-bisphosphate <=> Glycerone phosphate + D-Glyceraldehyde 3-phosphate. Reaction R01068 (C0V70_07365), as in step 5 of module M00165.
5) Glycerone phosphate <=> D-Glyceraldehyde 3-phosphate. Reaction R01015 (C0V70_02665), as in step 1 of module M00002.
6) D-Glyceraldehyde 3-phosphate <=> 3-Phospho-D-glyceroyl phosphate. Reaction R01061 (gap), as in step 2 of module M00002.
7) 3-Phospho-D-glyceroyl phosphate <=> 3-Phospho-D-glycerate. Reaction R01512 (pgk), as in step 3 of module M00002.
8) 3-Phospho-D-glycerate <=> 2-Phospho-D-glycerate. Reaction R01518 (C0V70_16405), as in step 4 of module M00002.
9) 2-Phospho-D-glycerate <=> Phosphoenolpyruvate. Reaction R00658 (C0V70_10335), as in step 5 of module M00002.
10) Phosphoenolpyruvate <=> Pyruvate. Reaction R00200 (pyk), as in step 6 of module M00002.

Methionine salvage pathway (module M00034, partly present):
1) L-Methionine <=> S-Adenosyl-L-methionine. Reaction R00177 (C0V70_02360), as in step 1 of module M00035.
2) S-Adenosyl-L-methionine <=> S-Adenosylmethioninamine. Reaction R00178 (C0V70_13115), as in step 3 of module M00133.
